Fatty acid elongation in Lacticaseibacillus rhamnosus
Subsystem of Lactobacillus rhamnosus strain Lr138 (Tjmoutinho/Lactobacillus), a genome-scale metabolic model of Lacticaseibacillus rhamnosus. It holds 6 reactions and 1 gene.
The model file names no subsystems; reactions are grouped by the subsystem or pathway that their identifiers have in BiGG, VMH, KEGG or MetaCyc, so a group may be only a fragment of its pathway.

1. Hexanoyl-CoA:acetyl-CoA C-acyltransferase (rxn03248_c), EC 2.3.1.16
   Acetyl-CoA + Hexanoyl-CoA ⇌ CoA + 3-Oxooctanoyl-CoA  (cytosol)
   Genes: 47715_.SBML_DOT__peg_._502

2. Octanoyl-CoA:acetyl-CoA C-acyltransferase (rxn02680_c), EC 2.3.1.16
   Acetyl-CoA + Octanoyl-CoA ⇌ CoA + 3-Oxodecanoyl-CoA  (cytosol)
   Genes: 47715_.SBML_DOT__peg_._502

3. myristoyl-CoA:acetylCoA C-myristoyltransferase (rxn02804_c), EC 2.3.1.155, 2.3.1.16
   Acetyl-CoA + Myristoyl-CoA ⇌ CoA + 3-Oxopalmitoyl-CoA  (cytosol)
   Genes: 47715_.SBML_DOT__peg_._502

4. Decanoyl-CoA:acetyl-CoA C-acyltransferase (rxn03243_c), EC 2.3.1.16
   Acetyl-CoA + Decanoyl-CoA ⇌ CoA + 3-Oxododecanoyl-CoA  (cytosol)
   Genes: 47715_.SBML_DOT__peg_._502

5. butanoyl-CoA:acetyl-CoA C-butanoyltransferase (rxn00874_c), EC 2.3.1.16, 2.3.1.9
   Acetyl-CoA + Butyryl-CoA ⇌ CoA + 3-Oxohexanoyl-CoA  (cytosol)
   Genes: 47715_.SBML_DOT__peg_._502 or 47715_.SBML_DOT__peg_._502

6. Lauroyl-CoA:acetyl-CoA C-acyltransferase (rxn06510_c), EC 2.3.1.16
   Acetyl-CoA + Lauroyl-CoA ⇌ CoA + 3-Oxotetradecanoyl-CoA  (cytosol)
   Genes: 47715_.SBML_DOT__peg_._502